One subsystem of 334413.6 (emmamglass/PATHGENN), a genome-scale metabolic model of Finegoldia magna ATCC 29328: 19 reactions and 25 genes.
The model file names no subsystems; reactions are grouped by the subsystem or pathway that their identifiers have in BiGG, VMH, KEGG or MetaCyc, so a group may be only a fragment of its pathway.
The model names genes by KEGG entries, such as salx:SALLE_v1c03860. These are probably homologs, not this organism's own genes.

- Glucose-1-phosphate <=> D-glucose-6-phosphate in the cytosol. Phosphoglucomutase (EC 5.4.2.2, 5.4.2.5), encoded by salx:SALLE_v1c03860 or fma:FMG_1032.
- D-glucose-6-phosphate <=> beta-D-Glucose 6-phosphate in the cytosol. Glucose-6-Phosphate Isomerase (EC 5.1.3.15, 5.3.1.9), encoded by fma:FMG_0282.
- beta-D-Glucose 6-phosphate <=> D-fructose-6-phosphate in the cytosol. Glucose-6-Phosphate Isomerase (EC 5.3.1.9), encoded by fma:FMG_0282.
- 3-Phosphoglycerate <=> 2-Phospho-D-glycerate in the cytosol. 2-Phospho-D-glycerate 2,3-phosphomutase (EC 5.4.2.1, 5.4.2.11, 5.4.2.12), encoded by fma:FMG_0474 or fma:FMG_0790.
- 2-Phospho-D-glycerate <=> H2O + Phosphoenolpyruvate in the cytosol. 14-3-2-protein (EC 4.2.1.11), encoded by fma:FMG_0789.
- ADP + Phosphoenolpyruvate + H+ <=> ATP + Pyruvate in the cytosol. ATP:pyruvate 2-O-phosphotransferase (EC 2.7.1.40), encoded by fma:FMG_1001.
- CoA + Pyruvate + 2 Oxidizedferredoxin <=> Acetyl-CoA + 2 Reducedferredoxin + CO2 + H+ in the cytosol. pyruvate synthase (EC 1.2.7.-, 1.2.7.1), encoded by carg:RSJ17_19510 or fma:FMG_0218 or fma:FMG_0385 or fma:FMG_0217 or fma:FMG_0216.
- Acetyl-CoA + Dihydrolipoamide <=> S-Acetyldihydrolipoamide + CoA in the cytosol. DIHYDLIPACETRANS-RXN (EC 2.3.1.12), encoded by dor:Desor_4331.
- Ethanol + NAD <=> NADH + H+ + Acetaldehyde in the cytosol. ALCOHOL-DEHYDROG-RXN (EC 1.1.1.1, 1.1.1.71), encoded by sbu:SpiBuddy_2716.
- Acetaldehyde + H2O + NAD <=> NADH + Acetate + 2 H+ in the cytosol. Aldehyde Dehydrogenase, Putative (Aldh) (EC 1.2.1.3, 1.2.1.5), encoded by fma:FMG_1327.
- ATP + 3-Phosphoglycerate <=> ADP + 1,3-Bisphospho-D-glycerate in the cytosol. 3-PGK (EC 2.7.2.3), encoded by pmic:NW74_03500 or dsd:GD606_04755.
- NAD + Phosphate + Glyceraldehyde3-phosphate <=> 1,3-Bisphospho-D-glycerate + NADH + H+ in the cytosol. 3-phosphoglyceraldehyde dehydrogenase (EC 1.2.1.12, 1.2.1.59), encoded by cld:CLSPO_c11050.
- H2O + Glucose-1-phosphate => Phosphate + ALPHA-D-GLUCOSE in the cytosol. Alpha-D-Glucose-1-Phosphate Phosphohydrolase (EC 3.1.3.10), encoded by acit:HPK19_00255.
- Dihydrolipoamide-E + NAD <=> Enzyme N6-(lipoyl)lysine + NADH + H+ in the cytosol. Enzyme N6-(Dihydrolipoyl)Lysine:Nad+ Oxidoreductase; Dihydrolipoyl Dehydrogenase (EC 1.8.1.4), encoded by fma:FMG_0466.
- 6-O-phosphonato-alpha-D-glucopyranose <=> 6-O-phosphonato-beta-D-fructofuranose in the cytosol. RXN-6182 (EC 5.3.1.9), encoded by fma:FMG_0282.
- 1,6-di-O-phosphonato-beta-D-fructofuranose + H2O <=> 6-O-phosphonato-beta-D-fructofuranose + Phosphate in the cytosol. D-fructose 1,6-diphosphatase (EC 3.1.3.11), encoded by fma:FMG_0509.
- ATP + 6-O-phosphonato-beta-D-fructofuranose <=> ADP + H+ + 1,6-di-O-phosphonato-beta-D-fructofuranose in the cytosol. 6-phosphofructokinase (EC 2.7.1.11), encoded by fma:FMG_0486 or fma:FMG_1002.
- 1,6-di-O-phosphonato-beta-D-fructofuranose <=> Glycerone-phosphate + Glyceraldehyde3-phosphate in the cytosol. 1,6-Diphosphofructose aldolase (EC 4.1.2.13), encoded by fma:FMG_1283.
- Glyceraldehyde3-phosphate <=> Glycerone-phosphate in the cytosol. Triosephosphate Isomerase (EC 5.3.1.1), encoded by fma:FMG_0791.

Subsystem: Glycolysis / Gluconeogenesis